Pathway: Riboflavin metabolism - Escherichia coli O18:K1 PMV-1 (ExPEC)
KEGG pathway ecoi00740
Organism: Escherichia coli O18:K1 PMV-1 (ExPEC) (Prokaryotes > Bacteria > Enterobacteria > Escherichia)
Derived from the reference map by orthology, which does not show that the pathway is active here.
Class: Metabolism > Metabolism of cofactors and vitamins

Riboflavin biosynthesis, plants and bacteria, GTP => riboflavin/FMN/FAD (module M00125, complete in this genome):
(1) GTP => 2,5-Diamino-6-(5-phospho-D-ribosylamino)pyrimidin-4(3H)-one. GTP + 4 H2O <=> Formate + 2,5-Diamino-6-(5-phospho-D-ribosylamino)pyrimidin-4(3H)-one + 2 Orthophosphate (R00425, EC 3.5.4.25). Catalysed by GTP cyclohydrolase II: ribA (ECOPMV1_01475).
(2) 2,5-Diamino-6-(5-phospho-D-ribosylamino)pyrimidin-4(3H)-one => 5-Amino-6-(5'-phosphoribosylamino)uracil. 2,5-Diamino-6-(5-phospho-D-ribosylamino)pyrimidin-4(3H)-one + H2O <=> 5-Amino-6-(5'-phosphoribosylamino)uracil + Ammonia (R03459, EC 3.5.4.26). Catalysed by diaminohydroxyphosphoribosylaminopyrimidine deaminase / 5-amino-6-(5-phosphoribosylamino)uracil reductase: ribD (ECOPMV1_00400).
(3) 5-Amino-6-(5'-phosphoribosylamino)uracil => 5-Amino-6-(5'-phospho-D-ribitylamino)uracil. 5-Amino-6-(5'-phospho-D-ribitylamino)uracil + NADP+ <=> 5-Amino-6-(5'-phosphoribosylamino)uracil + NADPH + H+ (R03458, EC 1.1.1.193). Catalysed by diaminohydroxyphosphoribosylaminopyrimidine deaminase / 5-amino-6-(5-phosphoribosylamino)uracil reductase: ribD.
(4) 5-Amino-6-(5'-phospho-D-ribitylamino)uracil => 5-Amino-6-(1-D-ribitylamino)uracil. 5-Amino-6-(5'-phospho-D-ribitylamino)uracil + H2O <=> 5-Amino-6-(1-D-ribitylamino)uracil + Orthophosphate (R07280, EC 3.1.3.104). Catalysed by FMN hydrolase / 5-amino-6-(5-phospho-D-ribitylamino)uracil phosphatase: ybjI (ECOPMV1_00846); FMN hydrolase / 5-amino-6-(5-phospho-D-ribitylamino)uracil phosphatase: ECOPMV1_04150.
(5) New starting compound: D-Ribulose 5-phosphate => L-3,4-Dihydroxybutan-2-one 4-phosphate. D-Ribulose 5-phosphate <=> L-3,4-Dihydroxybutan-2-one 4-phosphate + Formate (R07281, EC 4.1.99.12). Catalysed by 3,4-dihydroxy 2-butanone 4-phosphate synthase: ribB (ECOPMV1_03362).
(6) 5-Amino-6-(1-D-ribitylamino)uracil + L-3,4-Dihydroxybutan-2-one 4-phosphate => 6,7-Dimethyl-8-(D-ribityl)lumazine. 5-Amino-6-(1-D-ribitylamino)uracil + L-3,4-Dihydroxybutan-2-one 4-phosphate <=> 6,7-Dimethyl-8-(D-ribityl)lumazine + 2 H2O + Orthophosphate (R04457, EC 2.5.1.78). Catalysed by 6,7-dimethyl-8-ribityllumazine synthase: ribH (ECOPMV1_00401).
(7) 6,7-Dimethyl-8-(D-ribityl)lumazine => Riboflavin. 2 6,7-Dimethyl-8-(D-ribityl)lumazine <=> Riboflavin + 5-Amino-6-(1-D-ribitylamino)uracil (R00066, EC 2.5.1.9). Catalysed by riboflavin synthase: ribE (ECOPMV1_01757).
(8) Riboflavin => FMN. ATP + Riboflavin <=> ADP + FMN (R00549, EC 2.7.1.26). Catalysed by riboflavin kinase / FMN adenylyltransferase: ribF (ECOPMV1_00023).
(9) FMN => FAD. ATP + FMN <=> Diphosphate + FAD (R00161, EC 2.7.7.2). Catalysed by riboflavin kinase / FMN adenylyltransferase: ribF.

Further reactions:
* FMN => Riboflavin. FMN + H2O <=> Riboflavin + Orthophosphate (R00548, EC 3.1.3.102, 3.1.3.2). Catalysed by 4-phytase / acid phosphatase: appA_1 (ECOPMV1_01011); acid phosphatase (class B): aphA (ECOPMV1_04506); FMN hydrolase / 5-amino-6-(5-phospho-D-ribitylamino)uracil phosphatase: ybjI; FMN hydrolase / 5-amino-6-(5-phospho-D-ribitylamino)uracil phosphatase: ECOPMV1_04150.
* Riboflavin => Reduced riboflavin. Reduced riboflavin + NADP+ <=> Riboflavin + NADPH + H+ (R05707, EC 1.5.1.41). Catalysed by NAD(P)H-flavin reductase: fre (ECOPMV1_04202).
* FMN => Reduced FMN. Reduced FMN + NAD+ <=> FMN + NADH + H+ (R05705, EC 1.5.1.41). Catalysed by NAD(P)H-flavin reductase: fre.
* Dimethylallyl phosphate + Reduced FMN => Prenylated FMNH2. Dimethylallyl phosphate + Reduced FMN <=> Prenylated FMNH2 + Orthophosphate (R11225, EC 2.5.1.129). Catalysed by flavin prenyltransferase: pad1 (ECOPMV1_02470).
* FMN => Reduced FMN. Reduced FMN + NADP+ <=> FMN + NADPH + H+ (R05706, EC 1.5.1.38). Catalysed by FMN reductase: ssuE (ECOPMV1_00974).
* Riboflavin => Reduced riboflavin. Reduced riboflavin + NAD+ <=> Riboflavin + NADH + H+ (R09750, EC 1.5.1.41). Catalysed by NAD(P)H-flavin reductase: fre.
* Dimethylallyl diphosphate => Dimethylallyl phosphate. Dimethylallyl diphosphate + H2O <=> Dimethylallyl phosphate + Orthophosphate (R12896, EC 3.6.1.-). Catalysed by ADP-ribose diphosphatase: nudF (ECOPMV1_03348); phosphatase NudJ: nudJ (ECOPMV1_01213).
* Prenol => Dimethylallyl phosphate. Prenol + ATP <=> Dimethylallyl phosphate + ADP (R12897, EC 2.7.1.-). Catalysed by hydroxyethylthiazole kinase: thiM (ECOPMV1_02262).

Modules complete in this genome:
* Riboflavin biosynthesis, plants and bacteria, GTP => riboflavin/FMN/FAD (M00125)
